One subsystem of AGORA2 Porphyromonadaceae nov ERR2221365, a genome-scale metabolic model of Porphyromonadaceae nov ERR2221365, version 2.01: 30 reactions and 9 genes.
Reactions are grouped by the subsystem they have in other AGORA2 strains.

1. 3-deoxy-D-manno-octulosonic-acid 8-phosphate synthease, reversible, EC 2.5.1.55
   D-Arabinose 5-phosphate + H2O + Phosphoenolpyruvate <-> 3-Deoxy-D-manno-octulosonate 8-phosphate + phosphate  (cytoplasm)
   Genes: ERR2221365.contigs.RAST.CDS.2031

2. 3-deoxy-manno-octulosonate-8-phosphatase, EC 3.1.3.45
   H2O + 3-Deoxy-D-manno-octulosonate 8-phosphate -> 3-Deoxy-D-manno-2-octulosonate + phosphate  (cytoplasm)
   Genes: ERR2221365.contigs.RAST.CDS.1382

3. 3-deoxy-manno-octulosonate cytidylyltransferase, EC 2.7.7.38
   CTP + 3-Deoxy-D-manno-2-octulosonate -> CMP-3-deoxy-D-manno-octulosonate + Diphosphate  (cytoplasm)
   Genes: ERR2221365.contigs.RAST.CDS.1271

4. 3-deoxy-D-manno-octulosonic acid transferase, EC 2.4.99.13
   CMP-3-deoxy-D-manno-octulosonate + KDO-lipid IV(A) <-> CMP + H+ + KDO(2)-lipid IV(A)  (cytoplasm)

5. Endotoxin Synthesis (lauroyl transferase), EC 2.3.1.-
   Dodecanoyl-ACP (n-C12:0ACP) + KDO(2)-lipid IV(A) -> acyl carrier protein + KDO(2)-lipid IV(A) with laurate  (cytoplasm)
   Genes: ERR2221365.contigs.RAST.CDS.2769

6. Endotoxin Synthesis (myristoyl transferase), EC 2.3.1.-
   KDO(2)-lipid IV(A) with laurate + Myristoyl-ACP (n-C14:0ACP) -> acyl carrier protein + KDO(2)-lipid (A)  (cytoplasm)

7. heptosyltransferase I (LPS core synthesis), EC 2.4.1.-
   ADP-L-glycero-D-manno-heptose + KDO(2)-lipid (A) -> ADP + H+ + heptosyl-kdo2-lipidA  (cytoplasm)

8. heptosyltransferase II (LPS core synthesis), EC 2.4.1.-
   ADP-L-glycero-D-manno-heptose + heptosyl-kdo2-lipidA -> ADP + H+ + heptosyl-heptosyl-kdo2-lipidA  (cytoplasm)

9. LPS heptose kinase I (LPS core synthesis), EC 2.7.1.166
   ATP + heptosyl-heptosyl-kdo2-lipidA -> ADP + H+ + phospho-heptosyl-heptosyl-kdo2-lipidA  (cytoplasm)

10. heptosyltransferase III (LPS core synthesis), EC 2.4.1.-
   ADP-L-glycero-D-manno-heptose + phospho-heptosyl-heptosyl-kdo2-lipidA -> ADP + H+ + heptosyl-phospho-heptosyl-heptosyl-kdo2-lipidA  (cytoplasm)

11. LPS heptose kinase II (LPS core synthesis), EC 2.7.1.167
   ATP + heptosyl-phospho-heptosyl-heptosyl-kdo2-lipidA -> ADP + H+ + phospho-heptosyl-phospho-heptosyl-heptosyl-kdo2-lipidA  (cytoplasm)

12. 3-deoxy-D-manno-octulosonic acid transferase III (LPS core biosynthesis), EC 2.4.99.12
   CMP-3-deoxy-D-manno-octulosonate + phospho-heptosyl-phospho-heptosyl-heptosyl-kdo2-lipidA -> CMP + H+ + kdo-phospho-heptosyl-phospho-heptosyl-heptosyl-kdo2-lipidA  (cytoplasm)

13. rhamnosyltransferase I (LPS core biosynthesis), EC 2.4.1.-
   dTDP-L-rhamnose + kdo-phospho-heptosyl-phospho-heptosyl-heptosyl-kdo2-lipidA -> dTDP + H+ + inner core oligosaccharide lipid A (E coli)  (cytoplasm)

14. glucosyltransferase I (LPS core synthesis), EC 2.4.1.-
   inner core oligosaccharide lipid A (E coli) + UDPglucose -> glucosyl-inner core oligosaccharide lipid A + H+ + UDP  (cytoplasm)

15. galactosyltransferase I (LPS core synthesis), EC 2.4.1.-
   glucosyl-inner core oligosaccharide lipid A + UDPglucose -> galactosyl-glucosyl-inner core oligosaccharide lipid A + H+ + UDP  (cytoplasm)

16. glucosyltransferase II (LPS core synthesis), EC 2.4.1.-
   galactosyl-glucosyl-inner core oligosaccharide lipid A + UDPglucose -> glucosyl-galactosyl-glucosyl-inner core oligosaccharide lipid A + H+ + UDP  (cytoplasm)

17. glucosyltransferase III (LPS core synthesis), EC 2.4.1.-
   glucosyl-galactosyl-glucosyl-inner core oligosaccharide lipid A + UDPglucose -> glucosyl-glucosyl-galactosyl-glucosyl-inner core oligosaccharide lipid A + H+ + UDP  (cytoplasm)

18. heptosyltransferase IV (LPS core synthesis), EC 2.4.1.56
   ADP-L-glycero-D-manno-heptose + glucosyl-glucosyl-galactosyl-glucosyl-inner core oligosaccharide lipid A -> ADP + core oligosaccharide lipid A + H+  (cytoplasm)

19. 3-deoxy-D-manno-octulosonic acid transferase, EC 2.4.99.12
   CMP-3-deoxy-D-manno-octulosonate + 2,3,23-Tetrakis(beta-hydroxymyristoyl)-D-glucosaminyl-1,6-beta-D-glucosamine 1,4-bisphosphate -> CMP + H+ + KDO-lipid IV(A)  (cytoplasm)

20. sedoheptulose 7-phosphate isomerase (reversible), EC 5.3.1.-
   Sedoheptulose 7-phosphate <-> D-Glycero-D-manno-heptose 7-phosphate  (cytoplasm)

21. D-glycero-D-manno-heptose 7-phosphate kinase, EC 2.7.1.167, 2.7.7.70
   ATP + D-Glycero-D-manno-heptose 7-phosphate -> ADP + D-Glycero-D-manno-heptose 1,7-bisphosphate + H+  (cytoplasm)

22. D-glycero-D-manno-heptose 1,7-bisphosphate phosphatase, EC 3.1.3.82, 3.1.3.83
   D-Glycero-D-manno-heptose 1,7-bisphosphate + H2O -> D-Glycero-D-manno-heptose 1-phosphate + phosphate  (cytoplasm)

23. D-glycero-D-manno-hepose 1-phosphate adenyltransferase, EC 2.7.1.167, 2.7.7.70
   ATP + D-Glycero-D-manno-heptose 1-phosphate + H+ -> ADP-D-glycero-D-manno-heptose + Diphosphate  (cytoplasm)

24. ADP-D-glycero-D-manno-heptose epimerase, EC 5.1.3.20
   ADP-D-glycero-D-manno-heptose -> ADP-L-glycero-D-manno-heptose  (cytoplasm)

25. dTDP-4-dehydrorhamnose reductase, reversible, EC 1.1.1.133
   dTDP-4-dehydro-6-deoxy-L-mannose(2-) + H+ + NADPH <-> dTDP-L-rhamnose + NADP+  (cytoplasm)
   Genes: ERR2221365.contigs.RAST.CDS.1091

26. UDP-3-O-acetylglucosamine deacetylase, EC 3.5.1.108
   H2O + UDP-3-O-(3-hydroxytetradecanoyl)-N-acetylglucosamine -> Acetate + UDP-3-O-(3-hydroxytetradecanoyl)-D-glucosamine  (cytoplasm)

27. UDP-3-O-(3-hydroxymyristoyl)glucosamine acyltransferase, EC 2.3.1.191
   (R)-3-Hydroxytetradecanoyl-[acyl-carrier protein] + UDP-3-O-(3-hydroxytetradecanoyl)-D-glucosamine -> acyl carrier protein + H+ + UDP-2,3-bis(3-hydroxytetradecanoyl)glucosamine  (cytoplasm)
   Genes: ERR2221365.contigs.RAST.CDS.1405

28. Lipid A disaccaride synthase, EC 2.4.1.182
   2,3-Bis(3-hydroxytetradecanoyl)-beta-D-glucosaminyl 1-phosphate + UDP-2,3-bis(3-hydroxytetradecanoyl)glucosamine -> H+ + Lipid A Disaccharide + UDP  (cytoplasm)
   Genes: ERR2221365.contigs.RAST.CDS.481

29. Tetraacyldisaccharide 4kinase, EC 2.7.1.130
   ATP + Lipid A Disaccharide -> ADP + H+ + 2,3,23-Tetrakis(beta-hydroxymyristoyl)-D-glucosaminyl-1,6-beta-D-glucosamine 1,4-bisphosphate  (cytoplasm)
   Genes: ERR2221365.contigs.RAST.CDS.2682

30. UDP-sugar hydrolase, EC 3.6.1.45
   H2O + UDP-2,3-bis(3-hydroxytetradecanoyl)glucosamine -> 2 H+ + 2,3-Bis(3-hydroxytetradecanoyl)-beta-D-glucosaminyl 1-phosphate + UMP  (cytoplasm)
   Genes: ERR2221365.contigs.RAST.CDS.2046

Subsystem: Lipopolysaccharide biosynthesis